Lactobacillus delbrueckii subsp. bulgaricus strain Vib27 (Tjmoutinho/Lactobacillus), a genome-scale metabolic model of Lactobacillus delbrueckii subsp. bulgaricus: subsystems with one or two reactions
The model file names no subsystems; reactions are grouped by the subsystem or pathway that their identifiers have in BiGG, VMH, KEGG or MetaCyc, so a group may be only a fragment of its pathway.

Limonene and pinene degradation
- H2O + NAD + trans-2-Methyl-5-isopropylhexa-2,5-dienal <=> NADH + 2 H+ + trans-2-Methyl-5-isopropylhexa-2,5-dienoic acid in the cytosol. trans-2-Methyl-5-isopropylhexa-2,5-dienal dehydrogenase (EC 1.2.1.-), encoded by 1585_._10_._peg_._1088.
- H2O + NAD + cis-2-Methyl-5-isopropylhexa-2,5-dienal <=> NADH + 2 H+ + cis-2-Methyl-5-isopropylhexa-2,5-dienoic acid in the cytosol. cis-2-Methyl-5-isopropylhexa-2,5-dienal dehydrogenase (EC 1.2.1.-), encoded by 1585_._10_._peg_._1088.

S-adenosyl-L-methionine cycle I
- S-Ribosylhomocysteine => Homocysteine + 4-5-dihydroxy-2-3-pentanedione in the cytosol. S-ribosylhomocysteine lyase (EC 4.4.1.21), encoded by 1585_._10_._peg_._1056 or 1585_._10_._peg_._58.

Methane metabolism
- ATP + D-fructose-6-phosphate <=> ADP + H+ + D-fructose-1,6-bisphosphate in the cytosol. ATP:D-fructose-6-phosphate 1-phosphotransferase (EC 2.7.1.11), encoded by (1585_._10_._peg_._1650 or 1585_._10_._peg_._2100) or (1585_._10_._peg_._1978 or 1585_._10_._peg_._1979).
- D-fructose-1,6-bisphosphate <=> Glycerone-phosphate + Glyceraldehyde3-phosphate in the cytosol. D-fructose-1,6-bisphosphate D-glyceraldehyde-3-phosphate-lyase (glycerone-phosphate-forming) (EC 4.1.2.13), encoded by 1585_._10_._peg_._1278.

homospermidine biosynthesis
- Putrescine + Spermidine <=> 1,3-Propanediamine + Homospermidine in the cytosol. Spermidine:putrescine 4-aminobutyltransferase (propane-1,3-diamine-forming) (EC 2.5.1.44, 2.5.1.45), encoded by 1585_._10_._peg_._1164.

(aminomethyl)phosphonate degradation
- H2O + PPi => 2 Phosphate + H+ in the cytosol. diphosphate phosphohydrolase (EC 3.6.1.1), encoded by 1585_._10_._peg_._1865.

Tropane, piperidine and pyridine alkaloid biosynthesis
- 2 Putrescine <=> NH3 + Homospermidine in the cytosol. Putrescine:putrescine 4-aminobutyltransferase (ammonia-forming) (EC 2.5.1.44), encoded by 1585_._10_._peg_._1164.

beta-Alanine metabolism
- H2O + N-Acetyl-beta-alanine <=> Acetate + beta-Alanine in the cytosol. N-Acetyl-beta-alanine amidohydrolase (EC 3.5.1.21), encoded by 1585_._10_._peg_._152.
- beta-Alanyl-CoA <=> NH3 + Acrylyl-CoA in the cytosol. beta-alanyl-CoA ammonia-lyase (acryloyl-CoA-forming) (EC 4.3.1.6), encoded by 1585_._10_._peg_._1620.

Phosphonate and phosphinate metabolism
- CTP + Ciliatine <=> PPi + H+ + CMPciliatine in the cytosol. CTP:ethanolamine-phosphate cytidylyltransferase (EC 2.7.7.14), encoded by 1585_._10_._peg_._1234.

Phenylalanine, tyrosine and tryptophan biosynthesis
- ATP + Shikimate <=> ADP + H+ + 3-phosphoshikimate in the cytosol. ATP:shikimate 3-phosphotransferase (EC 2.7.1.71), encoded by 1585_._10_._peg_._1270.
- NADP + Shikimate <=> NADPH + H+ + 3-Dehydroshikimate in the cytosol. Shikimate:NADP+ 3-oxidoreductase (EC 1.1.1.25, 1.1.1.282), encoded by 1585_._10_._peg_._81.

Ascorbate and aldarate metabolism
- D-Mucic acid => H2O + 5-Dehydro-4-deoxy-D-glucarate in the cytosol. galactarate hydro-lyase (5-dehydro-4-deoxy-D-glucarate-forming) (EC 4.2.1.42), encoded by 1585_._10_._peg_._1458.
- Phosphate + H+ + GDP-L-galactose <=> GDP + L-Galactose 1-phosphate in the cytosol. rxn07493 (EC 2.7.7.-, 2.7.7.69), encoded by 1585_._10_._peg_._1011.

Taurine and hypotaurine metabolism
- ATP + Acetate <=> ADP + Acetylphosphate in the cytosol. ATP:acetate phosphotransferase (EC 2.7.2.1, 2.7.2.15), encoded by 1585_._10_._peg_._659.
- Phosphate + Acetyl-CoA <=> CoA + Acetylphosphate in the cytosol. acetyl-CoA:phosphate acetyltransferase (EC 2.3.1.8), encoded by 1585_._10_._peg_._618.

pyruvate fermentation to opines
- H2O + NAD + beta-Alanopine <=> NADH + Pyruvate + H+ + beta-Alanine in the cytosol. N-(D-1-carboxyethyl)-beta-alanine:NAD+ oxidoreductase (beta-alanine-forming) (EC 1.5.1.26), encoded by 1585_._10_._peg_._816.

Phenylalanine metabolism
- NAD + CoA + Acetaldehyde <=> NADH + Acetyl-CoA + H+ in the cytosol. acetaldehyde:NAD+ oxidoreductase (CoA-acetylating) (EC 1.2.1.10), encoded by 1585_._10_._peg_._1564 or 1585_._10_._peg_._1565 or 1585_._10_._peg_._1566 or 1585_._10_._peg_._1802.
- L-Phenylalanine + H+ => CO2 + Phenethylamine in the cytosol. L-phenylalanine carboxy-lyase (phenylethylamine-forming) (EC 4.1.1.28, 4.1.1.53), encoded by 1585_._10_._peg_._462.

Fatty Acid Degradation
- 2 Acetyl-CoA <=> CoA + Acetoacetyl-CoA in the cytosol. Acetyl-CoA:acetyl-CoA C-acetyltransferase (EC 2.3.1.9), encoded by 1585_._10_._peg_._1603 or 1585_._10_._peg_._1603.
- NAD + 1-Alcohol <=> NADH + H+ + RCHO in the cytosol. primary_alcohol:NAD+ oxidoreductase (EC 1.1.1.1, 1.1.1.71), encoded by 1585_._10_._peg_._1564 or 1585_._10_._peg_._1565 or 1585_._10_._peg_._1566 or 1585_._10_._peg_._1802.

poly(ribitol phosphate) wall teichoic acid biosynthesis I (B. subtilis)
- UDP-N-acetyl-D-mannosamine + Undecaprenyl diphospho N-acetyl-glucosamine <=> UDP + N-Acetyl-beta-D-mannosaminyl-1,4-N-acetyl-D- glucosaminyldiphosphoundecaprenol in the cytosol. UDP-N-acetyl-D-mannosamine:N-acetyl-beta-D-glucosaminyldiphosphoundecaprenol beta-1,4-N-acetylmannosaminyltransferase (EC 2.4.1.187), encoded by 1585_._10_._peg_._411.

Steroid biosynthesis
- S-Adenosyl-L-methionine + Cycloartenol <=> S-Adenosyl-homocysteine + H+ + 24-Methylenecycloartanol in the cytosol. rxn07312 (EC 2.1.1.41), encoded by 1585_._10_._peg_._815.
- S-Adenosyl-L-methionine + Zymosterol <=> S-Adenosyl-homocysteine + H+ + Fecosterol in the cytosol. S-Adenosyl-L-methionine:zymosterol C-methyltransferase (EC 2.1.1.41), encoded by 1585_._10_._peg_._815.

fructan biosynthesis
- 2 Sucrose <=> D-Glucose + 1F-beta-D-Fructosylsucrose in the cytosol. sucrose:sucrose 1'-beta-D-fructosyltransferase (EC 2.4.1.99), encoded by 1585_._10_._peg_._278.

glycerol degradation I
- Glycerol [cytosol] <=> Glycerol [extracellular]. glycerol transport in/out via diffusion reversible, encoded by 1585_._10_._peg_._1456 or 1585_._10_._peg_._18.

citrate lyase activation
- ATP + Dephospho-CoA <=> Adenine + 2'-(5''-triphosphoribosyl)-3'-dephospho-CoA in the cytosol. ATP:3'-dephospho-CoA 5-triphosphoribosyltransferase (EC 2.4.2.52, 2.7.8.25), encoded by 1585_._10_._peg_._729.

Clavulanic acid biosynthesis
- L-Arginine + Glyceraldehyde3-phosphate <=> Phosphate + H+ + L-N2-(2-Carboxyethyl)arginine in the cytosol. rxn03762 (EC 2.5.1.66), encoded by 1585_._10_._peg_._315.

Carbon fixation in photosynthetic organisms
- Sedoheptulose 1,7-bisphosphate <=> Glycerone-phosphate + D-Erythrose4-phosphate in the cytosol. Sedoheptulose 1,7-bisphosphate D-glyceraldehyde-3-phosphate-lyase (EC 4.1.2.-, 4.1.2.13), encoded by 1585_._10_._peg_._1278.
- Phosphate + D-fructose-6-phosphate => H2O + Acetylphosphate + D-Erythrose4-phosphate in the cytosol. D-fructose-6-phosphate D-erythrose-4-phosphate-lyase (adding phosphate; acetyl-phosphate-forming) (EC 4.1.2.22), encoded by 1585_._10_._peg_._498.

Synthesis and degradation of ketone bodies
- H2O + Acetyl-CoA + Acetoacetyl-CoA => CoA + H+ + HMG-CoA in the cytosol. acetyl-CoA:acetoacetyl-CoA C-acetyltransferase (thioester-hydrolysing, carboxymethyl-forming) (EC 2.3.3.10, 4.1.3.5), encoded by 1585_._10_._peg_._1601.

Ether lipid metabolism
- CMP + 2 H+ + Plasmenylethanolamine <=> CDPethanolamine + 1-Alkenyl-2-acylglycerol in the cytosol. rxn07261 (EC 2.7.8.1), encoded by 1585_._10_._peg_._766.
- CDPethanolamine + 1-Alkyl-2-acylglycerol <=> CMP + 2 H+ + 1-Alkyl-2-acylglycerophosphoethanolamine in the cytosol. CDPethanolamine:1-alkyl-2-acylglycerol ethanolaminephosphotransferase (EC 2.7.8.1), encoded by 1585_._10_._peg_._766.

succinoglycan biosynthesis
- UDP-galactose + Undecaprenylphosphate <=> UMP + alpha-D-Galactosyl-diphosphoundecaprenol in the cytosol. UDP galactose:undecaprenyl-phosphate galactose phosphotransferase (EC 2.7.8.6), encoded by 1585_._10_._peg_._1429 or 1585_._10_._peg_._1430 or 1585_._10_._peg_._1481.

Polycyclic aromatic hydrocarbon degradation
- H2O + NAD + 1-Hydroxy-2-naphthaldehyde <=> NADH + 2 H+ + 1-Hydroxy-2-naphthoate in the cytosol. rxn03921 (EC 1.2.1.-), encoded by 1585_._10_._peg_._1088.
- H2O + NAD + o-Formylbenzoic acid <=> NADH + 2 H+ + Phthalate in the cytosol. 2-formylbenzoate:NAD+ oxidoreductase (EC 1.2.1.78), encoded by 1585_._10_._peg_._1088.

Lysine degradation
- 2-Oxo-6-aminocaproate => H2O + H+ + delta1-Piperideine-2-carboxylate in the cytosol. 6-Amino-2-oxohexanoate cyclation, no gene assigned.

Flavone and flavonol biosynthesis
- S-Adenosyl-L-methionine + Apigenin <=> S-Adenosyl-homocysteine + H+ + Acacetin in the cytosol. S-Adenosyl-L-methionine:5,7,4'-trihydroxyflavone 4'-O-methyltransferase (EC 2.1.1.75), encoded by 1585_._10_._peg_._1194.

Butanoate metabolism
- ACTN <=> (S)-Acetoin in the cytosol. (R)-Acetoin racemase (EC 5.1.2.4), encoded by 1585_._10_._peg_._494.

rubber biosynthesis
- Isopentenyldiphosphate + Farnesyldiphosphate => PPi + H+ + trans,trans,cis-Geranylgeranyl diphosphate in the cytosol. Farnesyl diphosphate:Isopentenyl diphosphate farnesyl cistransferase (EC 2.5.1.-), encoded by 1585_._10_._peg_._1081.

Nitrogen metabolism
- H2O + NADP + Nitrite <=> NADPH + H+ + Nitrate in the cytosol. nitrite:NADP+ oxidoreductase (EC 1.7.1.2, 1.7.1.3), encoded by 1585_._10_._peg_._238.

sophoraflavanone G biosynthesis
- DMAPP + Leachianone G <=> PPi + H+ + Sophoraflavanone G in the cytosol. dimethylallyl-diphosphate:leachianone-G 2''-dimethylallyltransferase (EC 2.5.1.71), encoded by 1585_._10_._peg_._1213.

heterolactic fermentation
- NAD + 6-Phospho-D-gluconate <=> NADH + CO2 + D-Ribulose5-phosphate in the cytosol. rxn11040 (EC 1.1.1.343, 1.1.1.44), encoded by 1585_._10_._peg_._1996.

ATP biosynthesis
- ADP [cytosol] + Phosphate [cytosol] + 4 H+ [extracellular] <=> H2O [cytosol] + ATP [cytosol] + 3 H+ [cytosol]. F(1)-ATPase (EC 3.6.3.14, 7.1.2.2), encoded by 1585_._10_._peg_._733 and 1585_._10_._peg_._734 and 1585_._10_._peg_._735 and 1585_._10_._peg_._736 and 1585_._10_._peg_._737.

D-Alanine metabolism
- L-Alanine <=> D-Alanine in the cytosol. alanine racemase (EC 5.1.1.1), encoded by 1585_._10_._peg_._320 or 1585_._10_._peg_._1395.
- ATP + 2 D-Alanine => ADP + Phosphate + H+ + Ala-Ala in the cytosol. D-AlanineD-Alanine ligase (ADP-forming) (EC 6.3.2.4), no gene assigned.

Citrate cycle (TCA cycle)
- L-Malate <=> H2O + Fumarate in the cytosol. (S)-malate hydro-lyase (fumarate-forming) (EC 4.2.1.2), encoded by 1585_._10_._peg_._1348.

Lipopolysaccharide biosynthesis
- CTP + KDO => PPi + H+ + CMP-KDO in the cytosol. CTP:3-deoxy-D-manno-octulosonate cytidylyltransferase (EC 2.7.7.38), encoded by 1585_._10_._peg_._1080.

superpathway of methylglyoxal degradation
- D-Lactate + Ubiquinone-8 => Pyruvate + Ubiquinol-8 in the cytosol. D-lactate dehydrogenase (EC 1.1.-.-, 1.1.2.4, 1.1.5.-), encoded by 1585_._10_._peg_._1419 or 1585_._10_._peg_._1880 or 1585_._10_._peg_._54.

lactose degradation II
- H2O + 3-Ketolactose <=> beta-D-Glucose + 3-Keto-beta-D-galactose in the cytosol. 3-Ketolactose galactohydrolase (EC 3.2.1.23), encoded by 1585_._10_._peg_._939.

Carotenoid biosynthesis
- Violaxanthin <=> Neoxanthin in the cytosol. violaxanthin-neoxanthin isomerase (epoxide-opening) (EC 5.3.99.9), encoded by 1585_._10_._peg_._1510 or 1585_._10_._peg_._187 or 1585_._10_._peg_._2073.
- 9'-cis-Neoxanthin <=> 9-cis-Violaxanthin in the cytosol. violaxanthin-neoxanthin isomerase (epoxide-opening) (EC 5.3.99.9), encoded by 1585_._10_._peg_._1510 or 1585_._10_._peg_._187 or 1585_._10_._peg_._2073.

Cyanoamino acid metabolism
- (Z)-Phenylacetaldehyde oxime <=> H2O + Benzyl cyanide in the cytosol. (Z)-phenylacetaldehyde-oxime hydro-lyase (EC 4.99.1.7), encoded by 1585_._10_._peg_._320.

Metabolism of xenobiotics by cytochrome P450
- NADH + H+ + Chloral hydrate <=> H2O + NAD + Trichloroethanol in the cytosol. Trichloroethanol:NAD+ oxidoreductase (EC 1.1.1.1), encoded by 1585_._10_._peg_._1564 or 1585_._10_._peg_._1565 or 1585_._10_._peg_._1566 or 1585_._10_._peg_._1802.

Glycerolipid metabolism
- ATP + Glycerol <=> ADP + H+ + Glycerol-3-phosphate in the cytosol. ATP:glycerol 3-phosphotransferase (EC 2.7.1.30), encoded by 1585_._10_._peg_._1332 or 1585_._10_._peg_._1333 or 1585_._10_._peg_._1334.
- NAD + Glycerol <=> NADH + H+ + D-Glyceraldehyde in the cytosol. Glycerol:NAD+ oxidoreductase (EC 1.1.1.-, 1.1.1.1, 1.1.1.21), encoded by 1585_._10_._peg_._1564 or 1585_._10_._peg_._1565 or 1585_._10_._peg_._1566 or 1585_._10_._peg_._1802.

Glycosphingolipid biosynthesis - ganglio series
- CMP-N-acetylneuraminate + GM3 <=> CMP + H+ + GD3 in the cytosol. CMP-N-acetylneuraminate:alpha-N-acetylneuraminyl-2,3-beta-D-galactoside alpha-2,8-N-acetylneuraminyltransferase (EC 2.4.99.8), encoded by 1585_._10_._peg_._1153.
- H2O + GM1 <=> Galactose + GM2 in the cytosol. D-Galactosyl-N-acetyl-D-galactosaminyl-(N-acetylneuraminyl)-D- galactosyl-D-glucosylceramide galactohydrolase (EC 3.2.1.23), encoded by 1585_._10_._peg_._939.

L-methionine salvage from L-homocysteine
- Homocysteine + S-Methyl-L-methionine <=> 2 L-Methionine + H+ in the cytosol. S-methylmethionine homocysteine transmethylase (EC 2.1.1.10), encoded by 1585_._10_._peg_._210 or 1585_._10_._peg_._270.

L-lysine biosynthesis V
- NADPH + H+ + N2-Acetyl-L-aminoadipyl-delta-phosphate => NADP + Phosphate + N2-Acetyl-L-aminoadipate semialdehyde in the cytosol. rxn04658 (EC 1.2.1.-), encoded by 1585_._10_._peg_._1088.

Drug metabolism - other enzymes
- PRPP + 5-FU <=> PPi + 5-Fluorouridine monophosphate in the cytosol. 5-fluorouridine monophosphate:diphosphate phospho-alpha-D-ribosyl-transferase (EC 2.4.2.10), encoded by 1585_._10_._peg_._1171.
- H2O + H+ + 5'-Deoxy-5-fluorocytidine <=> NH3 + Doxifluridine in the cytosol. 5'-deoxy-5-fluorocytidine aminohydrolase (EC 3.5.4.5), encoded by 1585_._10_._peg_._1156.

C5-Branched dibasic acid metabolism
- CO2 + 2-Oxobutyrate <=> H+ + Methyloxaloacetate in the cytosol. methyloxaloacetate carboxy-lyase (2-oxobutanoate-forming) (EC 4.1.1.3), encoded by 1585_._10_._peg_._1868.

sedoheptulose bisphosphate bypass
- ATP + Sedoheptulose7-phosphate <=> ADP + H+ + Sedoheptulose 1,7-bisphosphate in the cytosol. ATP:Sedoheptulose 7-phosphate 1-phosphotransferase (EC 2.7.1.11), encoded by (1585_._10_._peg_._1650 or 1585_._10_._peg_._2100) or (1585_._10_._peg_._1978 or 1585_._10_._peg_._1979).

pentose phosphate pathway (oxidative branch) I
- NADP + D-glucose-6-phosphate <=> NADPH + H+ + 6-phospho-D-glucono-1-5-lactone in the cytosol. D-glucose-6-phosphate:NADP+ 1-oxidoreductase (EC 1.1.1.363, 1.1.1.49), encoded by 1585_._10_._peg_._1705.

Benzoate degradation
- 2-Hydroxymuconate => 4-Oxalocrotonate in the cytosol. 4-oxalocrotonate tautomerase (EC 5.3.2.-, 5.3.2.6), encoded by 1585_._10_._peg_._2052.
- H2O + NADP + CO2 + Quinol => NADPH + O2 + 2 H+ + 4-Hydroxybenzoate in the cytosol. 4-hydroxybenzoate,NADPH:oxygen oxidoreductase (1-hydroxylating, decarboxylating) (EC 1.14.13.64), no gene assigned.

2'-deoxymugineic acid phytosiderophore biosynthesis
- 3 S-Adenosyl-L-methionine <=> 4 H+ + 3 5-Methylthioadenosine + Nicotianamine in the cytosol. S-adenosyl-L-methionine:S-adenosyl-L-methionine 3-amino-3-carboxypropyltransferase (EC 2.5.1.43), encoded by 1585_._10_._peg_._1190.

enterobacterial common antigen biosynthesis
- UDP-N-acetylglucosamine + Undecaprenylphosphate => UMP + Undecaprenyl diphospho N-acetyl-glucosamine in the cytosol. UDP-N-acetyl-D-glucosamine:undecaprenyl-phosphate N-acetyl-D-glucosamine phosphotransferase (EC 2.7.8.33), no gene assigned.

superpathway of chorismate metabolism
- 1-4-Dihydroxy-2-naphthoate + Farnesylfarnesylgeraniol => CO2 + PPi + 2-Demethylmenaquinol 8 in the cytosol. 1,4-dihydroxy-2-naphthoate octaprenyltransferase (EC 2.5.1.74), no gene assigned.

glycine betaine biosynthesis IV (from glycine)
- S-Adenosyl-homocysteine + H+ + BET => S-Adenosyl-L-methionine + Dimethylglycine in the cytosol. S-adenosyl-L-methionine:N,N-dimethylglycine N-methyltransferase (EC 2.1.1.-, 2.1.1.157, 2.1.1.161), no gene assigned.
- S-Adenosyl-homocysteine + H+ + Dimethylglycine => S-Adenosyl-L-methionine + Sarcosine in the cytosol. S-adenosyl-L-methionine:sarcosine N-methyltransferase (EC 2.1.1.-, 2.1.1.156, 2.1.1.157), no gene assigned.

L-leucine degradation I
- NAD + CoA + 4MOP => NADH + CO2 + Isovaleryl-CoA in the cytosol. 4-methyl-2-oxopentanoate:NAD+ oxidoreductase (CoA-mehtylpropanoylating) (EC 1.2.1.25), no gene assigned.

trehalose biosynthesis I
- UDP + Trehalose 6-phosphate => UDP-glucose + D-glucose-6-phosphate in the cytosol. UDPglucose:D-glucose-6-phosphate 1-alpha-D-glucosyltransferase (EC 2.4.1.15), no gene assigned.

L-isoleucine degradation I
- NAD + CoA + 3MOP => NADH + CO2 + 2-Methylbutyryl-CoA in the cytosol. (S)-3-methyl-2-oxopentanoate:NAD+ 2-oxidoreductase (CoA-methylbutanoylating) (EC 1.2.1.-, 1.2.1.25), no gene assigned.